One subsystem of SRR9275333.asm1 (Gibbons-Lab/2021_microbiome_course_data), a genome-scale metabolic model of an organism or community that the file does not name: 7 reactions and 12 genes.
The model file names no subsystems; reactions are grouped by the subsystem or pathway that their identifiers have in BiGG, VMH, KEGG or MetaCyc, so a group may be only a fragment of its pathway.

- L-Alanine <-> D-Alanine in the cytosol. Alanine racemase (EC 5.1.1.1), encoded by k141_34_2 or k141_60_192.
- 2-Oxoglutarate + L-Alanine <-> L-Glutamate + Pyruvate in the cytosol. L-alanine transaminase (EC 2.6.1.2), encoded by k141_24_12 or k141_44_77 or k141_59_5 or k141_69_241.
- 2-Oxoglutarate + L-Aspartate <-> L-Glutamate + Oxaloacetate in the cytosol. Aspartate transaminase (EC 2.6.1.1), encoded by k141_44_77 or k141_59_5 or k141_69_241 or k141_86_28 or k141_87_16.
- L-Asparagine + H2O -> L-Aspartate + Ammonium in the cytosol. L-asparaginase (EC 3.5.1.1, 3.5.1.38, 3.5.5.4), encoded by k141_60_184 or k141_81_12.
- L-Aspartate + ATP + L-Glutamine + H2O -> AMP + L-Asparagine + L-Glutamate + H+ + Diphosphate in the cytosol. Asparagine synthase (glutamine-hydrolysing) (EC 6.3.5.4), encoded by k141_81_12.
- L-Aspartate + H2O + O2 -> Hydrogen peroxide + Ammonium + Oxaloacetate in the cytosol. L-aspartate oxidase (EC 1.4.3.16, 1.4.3.2), encoded by k141_42_66.
- L-Aspartate -> Fumarate + Ammonium in the cytosol. L-aspartase (EC 4.3.1.1), encoded by k141_28_103.

Subsystem: Alanine and Aspartate Metabolism